data_sd07_AG (SysBioInra/RBApy): Carbon fixation
Organism: Synechocystis sp. PCC 6803
6 reactions and 9 genes.

1. aspartate transaminase, EC 2.6.1.1
   2-Oxoglutarate + L-Aspartate ⇌ L-Glutamate + Oxaloacetate  (cytosplasm)
   Genes: (sll0402) or (sll0480) or (slr0036)

2. glyceraldehyde-3-phosphate dehydrogenase (NAD(P)+) (phosphorylating), EC 1.2.1.59
   H+ + NADPH + 3-Phospho-D-glyceroyl phosphate → NADP+ + Phosphate + Glyceraldehyde 3-phosphate  (cytosplasm)
   Genes: sll1342

3. phosphoribulokinase, EC 2.7.1.19
   ATP + D-Ribulose 5-phosphate → ADP + H+ + D-Ribulose 1,5-bisphosphate  (cytosplasm)
   Genes: sll1525

4. Ribulose-bisphosphate carboxylase, EC 4.1.1.39
   O2 + D-Ribulose 1,5-bisphosphate → 2 H+ + 3-Phospho-D-glycerate + 2-Phosphoglycolate  (cytosplasm)
   Genes: (slr0009) and (slr0012)

5. ribulose-bisphosphate carboxylase, EC 4.1.1.39
   CO2 + H2O + D-Ribulose 1,5-bisphosphate → 2 H+ + 2 3-Phospho-D-glycerate  (cytosplasm)
   Genes: (slr0009) and (slr0012)

6. sedoheptulose-bisphosphatase, EC 3.1.3.37
   H2O + Sedoheptulose 1,7-bisphosphate → Phosphate + Sedoheptulose 7-phosphate  (cytosplasm)
   Genes: (slr0952) or (slr2094)